A KEGG organism pathway
Organism: Urbifossiella limnaea (Prokaryotes > Bacteria > Planctomycetota > Urbifossiella)
Derived from the reference map by orthology, which does not show that the pathway is active here.
Only part of this genome's gene assignments is listed here. (part 3 of 7)

## Reaction sequence 32
4. D-glycero-alpha-D-manno-Heptose 1-phosphate <=> GDP-D-glycero-alpha-D-manno-heptose. D-glycero-alpha-D-manno-Heptose 1-phosphate + GTP <=> GDP-D-glycero-alpha-D-manno-heptose + Diphosphate (R09772, EC 2.7.7.71). Catalysed by D-glycero-alpha-D-manno-heptose 1-phosphate guanylyltransferase: hddC (ETAA1_11120).

## Reaction sequence 33
1. L-Glutamate <=> L-Glutamyl 5-phosphate. ATP + L-Glutamate <=> ADP + L-Glutamyl 5-phosphate (R00239, EC 2.7.2.11). Catalysed by glutamate 5-kinase: proB (ETAA1_59710).
2. L-Glutamyl 5-phosphate <=> L-Glutamate 5-semialdehyde. L-Glutamate 5-semialdehyde + Orthophosphate + NADP+ <=> L-Glutamyl 5-phosphate + NADPH + H+ (R03313, EC 1.2.1.41). Catalysed by glutamate-5-semialdehyde dehydrogenase: proA_3 (ETAA1_31910).
3. L-Glutamate 5-semialdehyde <=> (S)-1-Pyrroline-5-carboxylate. L-Glutamate 5-semialdehyde <=> (S)-1-Pyrroline-5-carboxylate + H2O (R03314). Non-enzymatic.
4. (S)-1-Pyrroline-5-carboxylate <=> L-Proline. L-Proline + NADP+ <=> (S)-1-Pyrroline-5-carboxylate + NADPH + H+ (R01251, EC 1.5.1.2). Catalysed by pyrroline-5-carboxylate reductase: proC (ETAA1_48220).

## Reaction sequence 34
1. Nitrate <=> Nitrite. Nitrite + Acceptor + H2O <=> Nitrate + Reduced acceptor (R00798, EC 1.7.99.-). Catalysed by assimilatory nitrate reductase catalytic subunit: nasC (ETAA1_40030); nitrate reductase (cytochrome): napA (ETAA1_61470); nitrate reductase (cytochrome), electron transfer subunit: ETAA1_61480.
2. Nitrite <=> Ammonia. Ammonia + 3 NAD+ + 2 H2O <=> Nitrite + 3 NADH + 3 H+ (R00787, EC 1.7.1.4). Catalysed by nitrite reductase [NAD(P)H] small subunit: nasE (ETAA1_40020); nitrite reductase [NAD(P)H] large subunit: nasD_1 (ETAA1_40010), nasD_2 (ETAA1_40040). Alternatively: Ammonia + 3 NADP+ + 2 H2O <=> Nitrite + 3 NADPH + 3 H+ (R00789, EC 1.7.1.4). Catalysed by nitrite reductase [NAD(P)H] small subunit: nasE; nitrite reductase [NAD(P)H] large subunit: nasD_1, nasD_2.

## Reaction sequence 35
1. Phosphatidylethanolamine <=> Phosphatidyl-N-methylethanolamine. S-Adenosyl-L-methionine + Phosphatidylethanolamine <=> S-Adenosyl-L-homocysteine + Phosphatidyl-N-methylethanolamine (R02056, EC 2.1.1.17). Catalysed by phosphatidylethanolamine/phosphatidyl-N-methylethanolamine N-methyltransferase: ETAA1_01400.
2. Phosphatidyl-N-methylethanolamine <=> Phosphatidyl-N-dimethylethanolamine. S-Adenosyl-L-methionine + Phosphatidyl-N-methylethanolamine <=> S-Adenosyl-L-homocysteine + Phosphatidyl-N-dimethylethanolamine (R03424, EC 2.1.1.71). Catalysed by phosphatidylethanolamine/phosphatidyl-N-methylethanolamine N-methyltransferase: ETAA1_01400.
3. Phosphatidyl-N-dimethylethanolamine <=> Phosphatidylcholine. S-Adenosyl-L-methionine + Phosphatidyl-N-dimethylethanolamine <=> S-Adenosyl-L-homocysteine + Phosphatidylcholine (R01320, EC 2.1.1.71). Catalysed by phosphatidylethanolamine/phosphatidyl-N-methylethanolamine N-methyltransferase: ETAA1_01400.

## Reaction sequence 36
1. Phosphatidate <=> CDP-diacylglycerol. CTP + Phosphatidate <=> Diphosphate + CDP-diacylglycerol (R01799, EC 2.7.7.41). Catalysed by phosphatidate cytidylyltransferase: cdsA_1 (ETAA1_28080), cdsA_2 (ETAA1_28810).
2. CDP-diacylglycerol <=> Phosphatidylserine. CDP-diacylglycerol + L-Serine <=> CMP + Phosphatidylserine (R01800, EC 2.7.8.8). Catalysed by CDP-diacylglycerol---serine O-phosphatidyltransferase: pgsA1 (ETAA1_01380).
3. Phosphatidylserine <=> Phosphatidylethanolamine. Phosphatidylserine <=> Phosphatidylethanolamine + CO2 (R02055, EC 4.1.1.65). Catalysed by phosphatidylserine decarboxylase: psd (ETAA1_57250).

## Reaction sequence 37
1. D-Fructose 6-phosphate <=> D-Mannose 6-phosphate. D-Mannose 6-phosphate <=> D-Fructose 6-phosphate (R00772, EC 5.3.1.8). Catalysed by mannose-6-phosphate isomerase: yvyI (ETAA1_44710).
2. D-Mannose 6-phosphate <=> D-Mannose 1-phosphate (R01818, EC 5.4.2.8). Catalysed by phosphomannomutase: glmM (ETAA1_31280).
3. D-Mannose 1-phosphate <=> GDP-mannose. GTP + D-Mannose 1-phosphate <=> Diphosphate + GDP-mannose (R00885, EC 2.7.7.13). Catalysed by mannose-1-phosphate guanylyltransferase: manC (ETAA1_52410).

## Reaction sequence 38
1. GDP-mannose <=> GDP-4-dehydro-6-deoxy-D-mannose. GDP-mannose <=> GDP-4-dehydro-6-deoxy-D-mannose + H2O (R00888, EC 4.2.1.47). Catalysed by GDPmannose 4,6-dehydratase: gmd (ETAA1_19680).
2. GDP-4-dehydro-6-deoxy-D-mannose <=> GDP-6-deoxy-D-mannose. GDP-6-deoxy-D-mannose + NAD+ <=> GDP-4-dehydro-6-deoxy-D-mannose + NADH + H+ (R03397, EC 1.1.1.281). Catalysed by GDP-4-dehydro-6-deoxy-D-mannose reductase: rmd (ETAA1_19690). Alternatively: GDP-6-deoxy-D-mannose + NADP+ <=> GDP-4-dehydro-6-deoxy-D-mannose + NADPH + H+ (R03399, EC 1.1.1.281). Catalysed by GDP-4-dehydro-6-deoxy-D-mannose reductase: rmd.

## Reaction sequence 39
1. L-Serine <=> O-Acetyl-L-serine. L-Serine + Acetyl-CoA <=> O-Acetyl-L-serine + CoA (R00586, EC 2.3.1.30). Catalysed by serine O-acetyltransferase: cysE_1 (ETAA1_52840), cysE_2 (ETAA1_61770), cysE_3 (ETAA1_62010).
2. O-Acetyl-L-serine + Hydrogen sulfide <=> L-Cysteine. O-Acetyl-L-serine + Hydrogen sulfide <=> L-Cysteine + Acetate (R00897, EC 2.5.1.47). Catalysed by cysteine synthase: cysK1 (ETAA1_19480).

## Reaction sequence 40
1. L-Serine + L-Homocysteine <=> L-Cystathionine. L-Serine + L-Homocysteine <=> L-Cystathionine + H2O (R01290, EC 4.2.1.22). Catalysed by cystathionine beta-synthase: cysK (ETAA1_33390), cbs (ETAA1_47060).
2. L-Cystathionine <=> L-Cysteine. L-Cystathionine + H2O <=> L-Cysteine + Ammonia + 2-Oxobutanoate (R01001, EC 4.4.1.1). Catalysed by cystathionine gamma-lyase: metC (ETAA1_47070).

## Reaction sequence 41 (genes listed for only part of it)
1. D-Glucose 1-phosphate <=> dTDP-glucose. dTTP + D-Glucose 1-phosphate <=> Diphosphate + dTDP-glucose (R02328, EC 2.7.7.24). Catalysed by glucose-1-phosphate thymidylyltransferase: rmlA1 (ETAA1_05550).
2. dTDP-glucose <=> dTDP-4-oxo-6-deoxy-D-glucose. Reaction R06513.
3. dTDP-4-oxo-6-deoxy-D-glucose <=> dTDP-4-dehydro-beta-L-rhamnose. Reaction R06514.
4. dTDP-4-dehydro-beta-L-rhamnose <=> dTDP-L-rhamnose. dTDP-L-rhamnose + NADP+ <=> dTDP-4-dehydro-beta-L-rhamnose + NADPH + H+ (R02777, EC 1.1.1.133). Catalysed by dTDP-4-dehydrorhamnose reductase: strL (ETAA1_18290), rmlD (ETAA1_40580).

## Reaction sequence 42
1. L-Proline <=> (S)-1-Pyrroline-5-carboxylate. L-Proline + Quinone <=> (S)-1-Pyrroline-5-carboxylate + Hydroquinone (R01253, EC 1.5.5.2). Catalysed by RHH-type transcriptional regulator, proline utilization regulon repressor / proline dehydrogenase / delta 1-pyrroline-5-carboxylate dehydrogenase: rocA1 (ETAA1_19560).
2. (S)-1-Pyrroline-5-carboxylate <=> L-Glutamate 5-semialdehyde. L-Glutamate 5-semialdehyde <=> (S)-1-Pyrroline-5-carboxylate + H2O (R03314). Non-enzymatic.
3. L-Glutamate 5-semialdehyde <=> L-Glutamate. L-Glutamate 5-semialdehyde + NADP+ + H2O <=> L-Glutamate + NADPH + H+ (R13148, EC 1.2.1.88). Catalysed by RHH-type transcriptional regulator, proline utilization regulon repressor / proline dehydrogenase / delta 1-pyrroline-5-carboxylate dehydrogenase: rocA1.

## Reaction sequence 43
1. UDP-glucose <=> UDP-alpha-D-galactose (R00291, EC 5.1.3.2). Catalysed by UDP-glucose 4-epimerase: galE_3 (ETAA1_30260), galE_5 (ETAA1_60740).
2. UDP-alpha-D-galactose <=> UDP-alpha-D-galactofuranose (R00505, EC 5.4.99.9). Catalysed by UDP-galactopyranose mutase: rfbD (ETAA1_49250).

## Reaction sequence 44 (genes listed for only part of it)
1. Acetyl-CoA <=> Pyruvate. Reaction R01196 (porB, korA, korB, nifJ_1, nifJ_2), as in the alternative to steps 1-3 of reaction sequence 30. Alternatively: Reaction R10866 (nifJ_1, nifJ_2), as in the alternative to steps 1-3 of reaction sequence 30.
2. Pyruvate <=> Phosphoenolpyruvate. ATP + Pyruvate + Orthophosphate <=> AMP + Phosphoenolpyruvate + Diphosphate (R00206, EC 2.7.9.1). Catalysed by pyruvate, orthophosphate dikinase: ppdK (ETAA1_21970).
3. Phosphoenolpyruvate <=> Oxaloacetate. Orthophosphate + Oxaloacetate <=> H2O + Phosphoenolpyruvate + CO2 (R00345, EC 4.1.1.31). Catalysed by phosphoenolpyruvate carboxylase: ppc (ETAA1_34690).
Alternative to steps 2-3: Pyruvate <=> Oxaloacetate. ATP + Pyruvate + HCO3- <=> ADP + Orthophosphate + Oxaloacetate (R00344, EC 6.4.1.1). Catalysed by pyruvate carboxylase: cfiB (ETAA1_47300).
4. Oxaloacetate <=> (S)-Malate. Reaction R00342 (mdh_2), as in step 10 of reaction sequence 2.
5. (S)-Malate <=> Fumarate. Reaction R01082 (fumC), as in step 9 of reaction sequence 2.
6. Fumarate <=> Succinate. Reaction R02164 (frdA, frdB, ETAA1_43390), as in step 8 of reaction sequence 2.
7. Succinate <=> Succinyl-CoA. Reaction R00405 (sucD, sucC), as in step 7 of reaction sequence 2.
8. Succinyl-CoA <=> 2-Oxoglutarate. Reaction R01197 (korA, korB), as in the alternative to steps 4-5 of reaction sequence 2.
9. 2-Oxoglutarate <=> Isocitrate. Reaction R00267 (icdI), as in step 3 of reaction sequence 2.
10. Isocitrate <=> cis-Aconitate. Reaction R01900 (acnA), as in step 2 of reaction sequence 2.
11. cis-Aconitate <=> Citrate. Reaction R01325 (acnA), as in step 2 of reaction sequence 2.
12. Citrate <=> (3S)-Citryl-CoA. Reaction R01322.
13. (3S)-Citryl-CoA <=> Oxaloacetate + Acetyl-CoA. Reaction R00354.

## Reaction sequence 45 (genes listed for only part of it)
1. GTP <=> Formamidopyrimidine nucleoside triphosphate. Reaction R00428 (folE), as in step 1 of reaction sequence 9.
2. Formamidopyrimidine nucleoside triphosphate <=> 2,5-Diaminopyrimidine nucleoside triphosphate. Reaction R05046 (folE), as in step 2 of reaction sequence 9.
3. 2,5-Diaminopyrimidine nucleoside triphosphate <=> 2,5-Diamino-6-(5'-triphosphoryl-3',4'-trihydroxy-2'-oxopentyl)-amino-4-oxopyrimidine. Reaction R05048 (folE), as in step 3 of reaction sequence 9.
4. 2,5-Diamino-6-(5'-triphosphoryl-3',4'-trihydroxy-2'-oxopentyl)-amino-4-oxopyrimidine <=> 7,8-Dihydroneopterin 3'-triphosphate. Reaction R04639 (folE), as in step 4 of reaction sequence 9.
5. 7,8-Dihydroneopterin 3'-triphosphate <=> Dihydroneopterin phosphate. Reaction R04638.
6. Dihydroneopterin phosphate <=> 7,8-Dihydroneopterin. Reaction R04621.
Alternative to steps 5-6: 7,8-Dihydroneopterin 3'-triphosphate <=> 7,8-Dihydroneopterin. 7,8-Dihydroneopterin 3'-triphosphate + 3 H2O <=> 7,8-Dihydroneopterin + 3 Orthophosphate (R04620, EC 3.1.3.1). Catalysed by alkaline phosphatase D: phoD_1 (ETAA1_10870), phoD_2 (ETAA1_47710).
7. 7,8-Dihydroneopterin <=> 6-(Hydroxymethyl)-7,8-dihydropterin. Reaction R03504.
8. 6-(Hydroxymethyl)-7,8-dihydropterin <=> 6-Hydroxymethyl-7,8-dihydropterin diphosphate. Reaction R03503.
9. From the product of step 7: 6-(Hydroxymethyl)-7,8-dihydropterin <=> Dihydropteroate. 6-(Hydroxymethyl)-7,8-dihydropterin + 4-Aminobenzoate <=> Dihydropteroate + H2O (R03066, EC 2.5.1.15). Catalysed by dihydropteroate synthase: folP (ETAA1_31900).
10. From the product of step 8: 6-Hydroxymethyl-7,8-dihydropterin diphosphate <=> Dihydropteroate. 6-Hydroxymethyl-7,8-dihydropterin diphosphate + 4-Aminobenzoate <=> Diphosphate + Dihydropteroate (R03067, EC 2.5.1.15). Catalysed by dihydropteroate synthase: folP.
11. Dihydropteroate <=> Dihydrofolate. ATP + Dihydropteroate + L-Glutamate <=> ADP + Orthophosphate + Dihydrofolate (R02237, EC 6.3.2.12, 6.3.2.17). Catalysed by dihydrofolate synthase / folylpolyglutamate synthase: ETAA1_28950.
12. Dihydrofolate <=> Tetrahydrofolate. Tetrahydrofolate + NAD+ <=> Dihydrofolate + NADH + H+ (R00936, EC 1.5.1.3). Catalysed by dihydrofolate reductase: dhfrIII (ETAA1_08040). Alternatively: Tetrahydrofolate + NADP+ <=> Dihydrofolate + NADPH + H+ (R00939, EC 1.5.1.3). Catalysed by dihydrofolate reductase: dhfrIII.

## Reaction sequence 46 (genes listed for only part of it)
1. alpha-D-Glucose <=> alpha-D-Glucose 6-phosphate. ATP + alpha-D-Glucose <=> ADP + alpha-D-Glucose 6-phosphate (R01786, EC 2.7.1.2). Catalysed by glucokinase: glcK_1 (ETAA1_02650), gmuE (ETAA1_34320), glcK_2 (ETAA1_34350). Alternatively: Polyphosphate + alpha-D-Glucose <=> Polyphosphate + alpha-D-Glucose 6-phosphate (R02189, EC 2.7.1.63). Catalysed by polyphosphate glucokinase: ETAA1_20520.
2. alpha-D-Glucose 6-phosphate <=> D-Fructose 6-phosphate. Reaction R13199 (pgi_1, pgi_2), as in step 9 of reaction sequence 3.
3. D-Fructose 6-phosphate <=> D-Fructose 1,6-bisphosphate. ATP + D-Fructose 6-phosphate <=> ADP + D-Fructose 1,6-bisphosphate (R00756, EC 2.7.1.11). Catalysed by 6-phosphofructokinase 1: pfp_2 (ETAA1_43300); ATP-dependent phosphofructokinase / diphosphate-dependent phosphofructokinase: pfp_1 (ETAA1_33840).
4. D-Fructose 1,6-bisphosphate <=> Glycerone phosphate + D-Glyceraldehyde 3-phosphate. Reaction R01068.
5. Glycerone phosphate <=> D-Glyceraldehyde 3-phosphate. Reaction R01015 (ETAA1_43950), as in step 1 of reaction sequence 12.
6. D-Glyceraldehyde 3-phosphate <=> 3-Phospho-D-glyceroyl phosphate. Reaction R01061 (gapA), as in step 2 of reaction sequence 12.
7. 3-Phospho-D-glyceroyl phosphate <=> 3-Phospho-D-glycerate. Reaction R01512 (pgk_tpi_1), as in step 3 of reaction sequence 12.
8. 3-Phospho-D-glycerate <=> 2-Phospho-D-glycerate. Reaction R01518 (gpgP, ETAA1_51210, ETAA1_62860), as in step 4 of reaction sequence 12.
9. 2-Phospho-D-glycerate <=> Phosphoenolpyruvate. Reaction R00658 (eno), as in step 5 of reaction sequence 12.
10. Phosphoenolpyruvate <=> Pyruvate. Reaction R00200 (pyk), as in step 6 of reaction sequence 12.

## Reaction sequence 47 (genes listed for only part of it)
1. GTP <=> 2,5-Diamino-6-(5-phospho-D-ribosylamino)pyrimidin-4(3H)-one. GTP + 4 H2O <=> Formate + 2,5-Diamino-6-(5-phospho-D-ribosylamino)pyrimidin-4(3H)-one + 2 Orthophosphate (R00425, EC 3.5.4.25). Catalysed by 3,4-dihydroxy 2-butanone 4-phosphate synthase / GTP cyclohydrolase II: ribBA (ETAA1_43890).
2. 2,5-Diamino-6-(5-phospho-D-ribosylamino)pyrimidin-4(3H)-one <=> 5-Amino-6-(5'-phosphoribosylamino)uracil. 2,5-Diamino-6-(5-phospho-D-ribosylamino)pyrimidin-4(3H)-one + H2O <=> 5-Amino-6-(5'-phosphoribosylamino)uracil + Ammonia (R03459, EC 3.5.4.26). Catalysed by diaminohydroxyphosphoribosylaminopyrimidine deaminase / 5-amino-6-(5-phosphoribosylamino)uracil reductase: ribD (ETAA1_11480).
3. 5-Amino-6-(5'-phosphoribosylamino)uracil <=> 5-Amino-6-(5'-phospho-D-ribitylamino)uracil. 5-Amino-6-(5'-phospho-D-ribitylamino)uracil + NADP+ <=> 5-Amino-6-(5'-phosphoribosylamino)uracil + NADPH + H+ (R03458, EC 1.1.1.193). Catalysed by diaminohydroxyphosphoribosylaminopyrimidine deaminase / 5-amino-6-(5-phosphoribosylamino)uracil reductase: ribD.
4. 5-Amino-6-(5'-phospho-D-ribitylamino)uracil <=> 5-Amino-6-(1-D-ribitylamino)uracil. Reaction R07280.
5. New starting compound: D-Ribulose 5-phosphate <=> L-3,4-Dihydroxybutan-2-one 4-phosphate. D-Ribulose 5-phosphate <=> L-3,4-Dihydroxybutan-2-one 4-phosphate + Formate (R07281, EC 4.1.99.12). Catalysed by 3,4-dihydroxy 2-butanone 4-phosphate synthase / GTP cyclohydrolase II: ribBA.
6. 5-Amino-6-(1-D-ribitylamino)uracil + L-3,4-Dihydroxybutan-2-one 4-phosphate <=> 6,7-Dimethyl-8-(D-ribityl)lumazine. 5-Amino-6-(1-D-ribitylamino)uracil + L-3,4-Dihydroxybutan-2-one 4-phosphate <=> 6,7-Dimethyl-8-(D-ribityl)lumazine + 2 H2O + Orthophosphate (R04457, EC 2.5.1.78). Catalysed by 6,7-dimethyl-8-ribityllumazine synthase: ribH (ETAA1_40920).
7. 6,7-Dimethyl-8-(D-ribityl)lumazine <=> Riboflavin. 2 6,7-Dimethyl-8-(D-ribityl)lumazine <=> Riboflavin + 5-Amino-6-(1-D-ribitylamino)uracil (R00066, EC 2.5.1.9). Catalysed by riboflavin synthase: ribE (ETAA1_49520).
8. Riboflavin <=> FMN. ATP + Riboflavin <=> ADP + FMN (R00549, EC 2.7.1.26). Catalysed by riboflavin kinase / FMN adenylyltransferase: ribF (ETAA1_46890).
9. FMN <=> FAD. ATP + FMN <=> Diphosphate + FAD (R00161, EC 2.7.7.2). Catalysed by riboflavin kinase / FMN adenylyltransferase: ribF.

## Reaction sequence 48
1. ADP <=> dADP. dADP + Thioredoxin disulfide + H2O <=> Thioredoxin + ADP (R02017, EC 1.17.4.1). Catalysed by ribonucleoside-diphosphate reductase alpha chain: nrdJ (ETAA1_20660).
2. dADP <=> dATP. ATP + dADP <=> ADP + dATP (R01137, EC 2.7.4.6). Catalysed by nucleoside-diphosphate kinase: ndk.
3. New starting compound: GDP <=> dGDP. dGDP + Thioredoxin disulfide + H2O <=> GDP + Thioredoxin (R02019, EC 1.17.4.1). Catalysed by ribonucleoside-diphosphate reductase alpha chain: nrdJ.
4. dGDP <=> dGTP. ATP + dGDP <=> ADP + dGTP (R01857, EC 2.7.4.6). Catalysed by nucleoside-diphosphate kinase: ndk.
5. New starting compound: CDP <=> dCDP. dCDP + Thioredoxin disulfide + H2O <=> Thioredoxin + CDP (R02024, EC 1.17.4.1). Catalysed by ribonucleoside-diphosphate reductase alpha chain: nrdJ.
6. dCDP <=> dCTP. ATP + dCDP <=> ADP + dCTP (R02326, EC 2.7.4.6). Catalysed by nucleoside-diphosphate kinase: ndk.
7. New starting compound: UDP <=> dUDP. dUDP + Thioredoxin disulfide + H2O <=> Thioredoxin + UDP (R02018, EC 1.17.4.1). Catalysed by ribonucleoside-diphosphate reductase alpha chain: nrdJ.
8. dUDP <=> dUTP. ATP + dUDP <=> ADP + dUTP (R02331, EC 2.7.4.6). Catalysed by nucleoside-diphosphate kinase: ndk.

## Reaction sequence 49 (genes listed for only part of it)
1. UDP-N-acetyl-alpha-D-glucosamine <=> UDP-3-O-(3-hydroxytetradecanoyl)-N-acetylglucosamine. (3R)-3-Hydroxytetradecanoyl-[acyl-carrier protein] + UDP-N-acetyl-alpha-D-glucosamine <=> Acyl-carrier protein + UDP-3-O-(3-hydroxytetradecanoyl)-N-acetylglucosamine (R04567, EC 2.3.1.129). Catalysed by UDP-N-acetylglucosamine acyltransferase: lpxA (ETAA1_21020).
2. UDP-3-O-(3-hydroxytetradecanoyl)-N-acetylglucosamine <=> UDP-3-O-(3-hydroxytetradecanoyl)-D-glucosamine. UDP-3-O-(3-hydroxytetradecanoyl)-N-acetylglucosamine + H2O <=> UDP-3-O-(3-hydroxytetradecanoyl)-D-glucosamine + Acetate (R04587, EC 3.5.1.108). Catalysed by UDP-3-O-[3-hydroxymyristoyl] N-acetylglucosamine deacetylase: lpxC (ETAA1_21780).
3. UDP-3-O-(3-hydroxytetradecanoyl)-D-glucosamine <=> UDP-2,3-bis(3-hydroxytetradecanoyl)glucosamine. UDP-3-O-(3-hydroxytetradecanoyl)-D-glucosamine + (3R)-3-Hydroxytetradecanoyl-[acyl-carrier protein] <=> UDP-2,3-bis(3-hydroxytetradecanoyl)glucosamine + Acyl-carrier protein (R04550, EC 2.3.1.191). Catalysed by UDP-3-O-[3-hydroxymyristoyl] glucosamine N-acyltransferase: lpxD (ETAA1_30820).
4. UDP-2,3-bis(3-hydroxytetradecanoyl)glucosamine <=> Lipid X. Reaction R04549.
5. UDP-2,3-bis(3-hydroxytetradecanoyl)glucosamine + Lipid X <=> Lipid A disaccharide. UDP-2,3-bis(3-hydroxytetradecanoyl)glucosamine + Lipid X <=> UDP + Lipid A disaccharide (R04606, EC 2.4.1.182). Catalysed by lipid-A-disaccharide synthase: ETAA1_33730.
6. Lipid A disaccharide <=> 2,3,2'3'-Tetrakis(3-hydroxytetradecanoyl)-D-glucosaminyl-1,6-beta-D-glucosamine 1,4'-bisphosphate. ATP + Lipid A disaccharide <=> ADP + 2,3,2'3'-Tetrakis(3-hydroxytetradecanoyl)-D-glucosaminyl-1,6-beta-D-glucosamine 1,4'-bisphosphate (R04657, EC 2.7.1.130). Catalysed by tetraacyldisaccharide 4'-kinase: lpxK (ETAA1_44320).
7. 2,3,2'3'-Tetrakis(3-hydroxytetradecanoyl)-D-glucosaminyl-1,6-beta-D-glucosamine 1,4'-bisphosphate <=> 3-Deoxy-D-manno-octulosonyl-lipid IV(A). 2,3,2'3'-Tetrakis(3-hydroxytetradecanoyl)-D-glucosaminyl-1,6-beta-D-glucosamine 1,4'-bisphosphate + CMP-3-deoxy-D-manno-octulosonate <=> 3-Deoxy-D-manno-octulosonyl-lipid IV(A) + CMP (R04658, EC 2.4.99.12). Catalysed by 3-deoxy-D-manno-octulosonic-acid transferase: waaA (ETAA1_15160).
8. 3-Deoxy-D-manno-octulosonyl-lipid IV(A) <=> KDO2-lipid IVA. 3-Deoxy-D-manno-octulosonyl-lipid IV(A) + CMP-3-deoxy-D-manno-octulosonate <=> KDO2-lipid IVA + CMP (R05074, EC 2.4.99.13). Catalysed by 3-deoxy-D-manno-octulosonic-acid transferase: waaA.
9. KDO2-lipid IVA <=> Lauroyl-KDO2-lipid IV(A). Dodecanoyl-[acyl-carrier protein] + KDO2-lipid IVA <=> Lauroyl-KDO2-lipid IV(A) + Acyl-carrier protein (R05146, EC 2.3.1.241). Catalysed by Kdo2-lipid IVA lauroyltransferase/acyltransferase: htrB_1 (ETAA1_16280).
10. Lauroyl-KDO2-lipid IV(A) <=> KDO2-lipid A. Reaction R05075.

## Reaction sequence 50 (genes listed for only part of it)
1. D-Glyceraldehyde 3-phosphate + Pyruvate <=> 1-Deoxy-D-xylulose 5-phosphate. Pyruvate + D-Glyceraldehyde 3-phosphate <=> 1-Deoxy-D-xylulose 5-phosphate + CO2 (R05636, EC 2.2.1.7). Catalysed by 1-deoxy-D-xylulose-5-phosphate synthase: dxs_3 (ETAA1_42300).
2. 1-Deoxy-D-xylulose 5-phosphate <=> 2-C-Methyl-D-erythritol 4-phosphate. 2-C-Methyl-D-erythritol 4-phosphate + NADP+ <=> 1-Deoxy-D-xylulose 5-phosphate + NADPH + H+ (R05688, EC 1.1.1.267). Catalysed by 1-deoxy-D-xylulose-5-phosphate reductoisomerase: dxr (ETAA1_56670).
3. 2-C-Methyl-D-erythritol 4-phosphate <=> 4-(Cytidine 5'-diphospho)-2-C-methyl-D-erythritol. 2-C-Methyl-D-erythritol 4-phosphate + CTP <=> 4-(Cytidine 5'-diphospho)-2-C-methyl-D-erythritol + Diphosphate (R05633, EC 2.7.7.60). Catalysed by 2-C-methyl-D-erythritol 4-phosphate cytidylyltransferase: ispD (ETAA1_28720).
4. 4-(Cytidine 5'-diphospho)-2-C-methyl-D-erythritol <=> 2-Phospho-4-(cytidine 5'-diphospho)-2-C-methyl-D-erythritol. 4-(Cytidine 5'-diphospho)-2-C-methyl-D-erythritol + ATP <=> 2-Phospho-4-(cytidine 5'-diphospho)-2-C-methyl-D-erythritol + ADP (R05634, EC 2.7.1.148). Catalysed by 4-diphosphocytidyl-2-C-methyl-D-erythritol kinase: ispE (ETAA1_13780).
5. 2-Phospho-4-(cytidine 5'-diphospho)-2-C-methyl-D-erythritol <=> 2-C-Methyl-D-erythritol 2,4-cyclodiphosphate. 2-Phospho-4-(cytidine 5'-diphospho)-2-C-methyl-D-erythritol <=> 2-C-Methyl-D-erythritol 2,4-cyclodiphosphate + CMP (R05637, EC 4.6.1.12). Catalysed by 2-C-methyl-D-erythritol 2,4-cyclodiphosphate synthase: ispF (ETAA1_53850).
6. 2-C-Methyl-D-erythritol 2,4-cyclodiphosphate <=> 1-Hydroxy-2-methyl-2-butenyl 4-diphosphate. 2-C-Methyl-D-erythritol 2,4-cyclodiphosphate + 2 Reduced ferredoxin <=> 1-Hydroxy-2-methyl-2-butenyl 4-diphosphate + H2O + 2 Oxidized ferredoxin (R08689, EC 1.17.7.1). Catalysed by (E)-4-hydroxy-3-methylbut-2-enyl-diphosphate synthase: ispG (ETAA1_43780). Alternatively: 1-Hydroxy-2-methyl-2-butenyl 4-diphosphate + H2O + Oxidized flavodoxin <=> 2-C-Methyl-D-erythritol 2,4-cyclodiphosphate + Reduced flavodoxin (R10859, EC 1.17.7.3). Catalysed by (E)-4-hydroxy-3-methylbut-2-enyl-diphosphate synthase: ispG.
7. 1-Hydroxy-2-methyl-2-butenyl 4-diphosphate <=> Isopentenyl diphosphate. 1-Hydroxy-2-methyl-2-butenyl 4-diphosphate + 2 Reduced ferredoxin + 2 H+ <=> Isopentenyl diphosphate + 2 Oxidized ferredoxin + H2O (R05884, EC 1.17.7.4). Catalysed by 4-hydroxy-3-methylbut-2-en-1-yl diphosphate reductase: ispH (ETAA1_49160).
8. Isopentenyl diphosphate <=> Dimethylallyl diphosphate. Reaction R01123.

## Reaction sequence 51 (genes listed for only part of it)
1. Malonyl-[acyl-carrier protein] <=> Malonyl-[acp] methyl ester. Reaction R09543.
2. Malonyl-[acp] methyl ester <=> 3-Ketoglutaryl-[acp] methyl ester. Malonyl-[acp] methyl ester + Malonyl-[acyl-carrier protein] <=> 3-Ketoglutaryl-[acp] methyl ester + CO2 + Acyl-carrier protein (R10115, EC 2.3.1.179). Catalysed by 3-oxoacyl-[acyl-carrier-protein] synthase II: fabF_1, fabF_2, fabF_3, fabF_4.
3. 3-Ketoglutaryl-[acp] methyl ester <=> 3-Hydroxyglutaryl-[acp] methyl ester. 3-Ketoglutaryl-[acp] methyl ester + NADPH + H+ <=> 3-Hydroxyglutaryl-[acp] methyl ester + NADP+ (R10116, EC 1.1.1.100). Catalysed by 3-oxoacyl-[acyl-carrier protein] reductase: fabG_2, fabG_3, fabG_4, fabG_6, gdhI, fabG_11, fabG_12.
4. 3-Hydroxyglutaryl-[acp] methyl ester <=> Enoylglutaryl-[acp] methyl ester. 3-Hydroxyglutaryl-[acp] methyl ester <=> Enoylglutaryl-[acp] methyl ester + H2O (R10117, EC 4.2.1.59). Catalysed by 3-hydroxyacyl-[acyl-carrier-protein] dehydratase: fabZ_1, fabZ_2, fabZ_3.
5. Enoylglutaryl-[acp] methyl ester <=> Glutaryl-[acp] methyl ester. Enoylglutaryl-[acp] methyl ester + NADPH + H+ <=> Glutaryl-[acp] methyl ester + NADP+ (R10118, EC 1.3.1.10). Catalysed by enoyl-[acyl-carrier protein] reductase I: fabI.
6. Glutaryl-[acp] methyl ester <=> 3-Ketopimeloyl-[acp] methyl ester. Glutaryl-[acp] methyl ester + Malonyl-[acyl-carrier protein] <=> 3-Ketopimeloyl-[acp] methyl ester + CO2 + Acyl-carrier protein (R10119, EC 2.3.1.179). Catalysed by 3-oxoacyl-[acyl-carrier-protein] synthase II: fabF_1, fabF_2, fabF_3, fabF_4.
7. 3-Ketopimeloyl-[acp] methyl ester <=> 3-Hydroxypimeloyl-[acp] methyl ester. 3-Ketopimeloyl-[acp] methyl ester + NADPH + H+ <=> 3-Hydroxypimeloyl-[acp] methyl ester + NADP+ (R10120, EC 1.1.1.100). Catalysed by 3-oxoacyl-[acyl-carrier protein] reductase: fabG_2, fabG_3, fabG_4, fabG_6, gdhI, fabG_11, fabG_12.
8. 3-Hydroxypimeloyl-[acp] methyl ester <=> Enoylpimeloyl-[acp] methyl ester. 3-Hydroxypimeloyl-[acp] methyl ester <=> Enoylpimeloyl-[acp] methyl ester + H2O (R10121, EC 4.2.1.59). Catalysed by 3-hydroxyacyl-[acyl-carrier-protein] dehydratase: fabZ_1, fabZ_2, fabZ_3.
9. Enoylpimeloyl-[acp] methyl ester <=> Pimeloyl-[acyl-carrier protein] methyl ester. Enoylpimeloyl-[acp] methyl ester + NADPH + H+ <=> Pimeloyl-[acyl-carrier protein] methyl ester + NADP+ (R10122, EC 1.3.1.10). Catalysed by enoyl-[acyl-carrier protein] reductase I: fabI.
10. Pimeloyl-[acyl-carrier protein] methyl ester <=> Pimeloyl-[acyl-carrier protein]. Reaction R09725.

## Reaction sequence 52 (genes listed for only part of it)
1. L-Glutamyl-tRNA(Glu) <=> (S)-4-Amino-5-oxopentanoate. Reaction R04109 (hemA), as in step 2 of reaction sequence 6.
2. (S)-4-Amino-5-oxopentanoate <=> 5-Aminolevulinate. Reaction R02272 (hemL, hemL1), as in step 3 of reaction sequence 6.
3. 5-Aminolevulinate <=> Porphobilinogen. Reaction R00036 (hemB), as in step 4 of reaction sequence 6.
4. Porphobilinogen <=> Hydroxymethylbilane. Reaction R00084 (hemC), as in step 5 of reaction sequence 6.
5. Hydroxymethylbilane <=> Uroporphyrinogen III. Reaction R03165 (nasF), as in step 6 of reaction sequence 6.
6. Uroporphyrinogen III <=> Coproporphyrinogen III. Reaction R03197 (hemE), as in step 7 of reaction sequence 6.
7. Coproporphyrinogen III <=> Coproporphyrin III. Coproporphyrinogen III + 3 Oxygen <=> Coproporphyrin III + 3 Hydrogen peroxide (R04178, EC 1.3.3.15). Catalysed by protoporphyrinogen/coproporphyrinogen III oxidase: hemY.
8. Coproporphyrin III <=> Fe-coproporphyrin III. Fe-coproporphyrin III + 2 H+ <=> Coproporphyrin III + Fe2+ (R11329, EC 4.99.1.9). Catalysed by protoporphyrin/coproporphyrin ferrochelatase: hemH.
9. Fe-coproporphyrin III <=> Heme. Reaction R11522.

## Reaction sequence 53 (genes listed for only part of it)
1. 5-Phospho-alpha-D-ribose 1-diphosphate <=> 1-(5-Phospho-D-ribosyl)-ATP. 1-(5-Phospho-D-ribosyl)-ATP + Diphosphate <=> ATP + 5-Phospho-alpha-D-ribose 1-diphosphate (R01071, EC 2.4.2.17). Catalysed by ATP phosphoribosyltransferase: hisG (ETAA1_07350).
2. 1-(5-Phospho-D-ribosyl)-ATP <=> Phosphoribosyl-AMP. Reaction R04035.
3. Phosphoribosyl-AMP <=> 5-(5-Phospho-D-ribosylaminoformimino)-1-(5-phosphoribosyl)-imidazole-4-carboxamide. Reaction R04037.
4. 5-(5-Phospho-D-ribosylaminoformimino)-1-(5-phosphoribosyl)-imidazole-4-carboxamide <=> N-(5'-Phospho-D-1'-ribulosylformimino)-5-amino-1-(5''-phospho-D-ribosyl)-4-imidazolecarboxamide. Reaction R04640.
5. N-(5'-Phospho-D-1'-ribulosylformimino)-5-amino-1-(5''-phospho-D-ribosyl)-4-imidazolecarboxamide <=> D-erythro-1-(Imidazol-4-yl)glycerol 3-phosphate. N-(5'-Phospho-D-1'-ribulosylformimino)-5-amino-1-(5''-phospho-D-ribosyl)-4-imidazolecarboxamide + L-Glutamine <=> D-erythro-1-(Imidazol-4-yl)glycerol 3-phosphate + 1-(5'-Phosphoribosyl)-5-amino-4-imidazolecarboxamide + L-Glutamate (R04558, EC 4.3.2.10). Catalysed by imidazole glycerol-phosphate synthase subunit HisF: hisF (ETAA1_27280); imidazole glycerol-phosphate synthase subunit HisH: hisH1 (ETAA1_42550).
6. D-erythro-1-(Imidazol-4-yl)glycerol 3-phosphate <=> 3-(Imidazol-4-yl)-2-oxopropyl phosphate. D-erythro-1-(Imidazol-4-yl)glycerol 3-phosphate <=> 3-(Imidazol-4-yl)-2-oxopropyl phosphate + H2O (R03457, EC 4.2.1.19). Catalysed by imidazoleglycerol-phosphate dehydratase: hisB (ETAA1_21190).
7. 3-(Imidazol-4-yl)-2-oxopropyl phosphate <=> L-Histidinol phosphate. L-Histidinol phosphate + 2-Oxoglutarate <=> 3-(Imidazol-4-yl)-2-oxopropyl phosphate + L-Glutamate (R03243, EC 2.6.1.9). Catalysed by histidinol-phosphate aminotransferase: hisC (ETAA1_21200).
8. L-Histidinol phosphate <=> L-Histidinol. L-Histidinol phosphate + H2O <=> L-Histidinol + Orthophosphate (R03013, EC 3.1.3.15). Catalysed by histidinol-phosphatase: hisN (ETAA1_34360).

The pathway described above: Metabolic pathways - Urbifossiella limnaea
KEGG pathway uli01100
